Path2Models BMID000000140222: Purine metabolism
Organism: Escherichia coli str. K-12 substr. MG1655
107 reactions and 90 genes.
The model assigns no subsystems; reactions are grouped by the KEGG pathway of their KEGG reaction, so a group may be only a fragment of its pathway. Arrows are two-way because the pipeline did not curate directions.

reaction | equation | compartment | EC | gene rule | PMID
ATP:pyruvate 2-O-phosphotransferase | pyruvate + ATP <-> H(+) + ADP + phosphoenolpyruvate | intracellular | 2.7.1.40 | pykF [b1676] or pykA [b1854] or ndk [b2518] or ppsA [b1702] | -
GTP:pyruvate 2-O-phosphotransferase | H(+) + pyruvate + GTP <-> H(+) + GDP(2-) + phosphoenolpyruvate | intracellular | 2.7.1.40 | pykF [b1676] or pykA [b1854] or ndk [b2518] | -
2'-Deoxyguanosine 5'-diphosphate:oxidized-thioredoxin 2'-oxidoreductase | thioredoxin + GDP(2-) <-> thioredoxin disulfide + H2O + dGDP | intracellular | 1.17.4.1 | nrdA [b2234] or nrdB [b2235] or nrdE [b2675] or nrdF [b2676] | -
ATP:dGMP phosphotransferase | dGDP + ADP <-> ATP + dGMP(2-) | intracellular | 2.7.4.12, 2.7.4.8 | gmk [b3648] | -
2'-Deoxyguanosine 5'-monophosphate phosphohydrolase | H2O + dGMP(2-) <-> 2'-deoxyguanosine + phosphate | intracellular | 3.1.3.2, 3.1.3.31, 3.1.3.5, 3.1.3.6, 3.6.1.11 | ushA [b0480] or yfbR [b2291] or umpG [b2744] or yjjG [b4374] | -
Deoxyguanosine:orthophosphate ribosyltransferase | guanine + 2-deoxy-alpha-D-ribose 1-phosphate(2-) <-> 2'-deoxyguanosine + phosphate | intracellular | 2.4.2.1, 2.4.2.4 | deoD [b4384] | -
dGTP triphosphohydrolase | H2O + dGTP(3-) <-> H(+) + triphosphate(4-) + 2'-deoxyguanosine | intracellular | 3.1.5.1 | dgt [b0160] | -
ATP:deoxyguanosine 5'-phosphotransferase | H(+) + dGMP(2-) + ADP <-> ATP + 2'-deoxyguanosine | intracellular | 2.7.1.113, 2.7.1.74 | ushA [b0480] or yfbR [b2291] or umpG [b2744] or yjjG [b4374] | -
2'-Deoxyguanosine 5'-triphosphate diphosphohydrolase | H2O + dGTP(3-) <-> H(+) + diphosphate(3-) + dGMP(2-) | intracellular | 3.5.4.25, 3.6.1.-, 3.6.1.19, 3.6.1.23, 3.6.1.55, 3.6.1.56 | rdgB [b2954] | -
5-phosphoribosylamine:diphosphate phospho-alpha-D-ribosyltransferase (glutamate-amidating) | H2O + L-glutamine zwitterion + 5-phosphoribosyl diphosphate <-> diphosphate(3-) + 5-phosphonato-D-ribosylaminium(1-) + L-glutamate | intracellular | 2.4.2.14 | purF [b2312] | -
Xanthosine-5'-phosphate:L-glutamine amido-ligase (AMP-forming) | H2O + 5'-xanthylate(2-) + ATP + L-glutamine zwitterion <-> 2 H(+) + diphosphate(3-) + GMP(3-) + AMP + L-glutamate | intracellular | 6.3.4.1, 6.3.5.2 | guaA [b2507] | -
5'-Phosphoribosylformylglycinamide:L-glutamine amido-ligase (ADP-forming) | H2O + ATP + L-glutamine zwitterion + N(2)-formyl-N(1)-(5-phospho-D-ribosyl)glycinamide(2-) <-> H(+) + 2-(Formamido)-N1-(5-prime-phosphoribosyl)acetamidine + ADP + L-glutamate + phosphate | intracellular | 6.3.5.3 | purL [b2557] | -
2-(Formamido)-N1-(5-phosphoribosyl)acetamidine cyclo-ligase (ADP-forming) | H(+) + ATP + 2-(Formamido)-N1-(5-prime-phosphoribosyl)acetamidine <-> H(+) + 5-amino-1-(5-phosphonato-D-ribosyl)imidazol-3-ium + ADP + phosphate | intracellular | 6.3.3.1 | purM [b2499] | -
5-amino-1-(5-phospho-D-ribosyl)imidazole:carbon-dioxide ligase (ADP-forming) | 2 H(+) + 5-carboxylatoamino-1-(5-O-phosphonato-D-ribosyl)imidazole(3-) + ADP + phosphate <-> ATP + 5-amino-1-(5-phosphonato-D-ribosyl)imidazol-3-ium + bicarbonate | intracellular | 6.3.4.18 | purK [b0522] | -
inosine-5'-phosphate:NADP+ oxidoreductase (aminating) | 2 H(+) + GMP(3-) + NADPH <-> IMP(2-) + NH4(+) + NADP(+) | intracellular | 1.6.6.8, 1.7.1.7 | guaC [b0104] | -
IMP:L-aspartate ligase (GDP-forming) | H(+) + IMP(2-) + L-aspartate(1-) + GTP <-> 2 H(+) + GDP(2-) + N(6)-(1,2-dicarboxylatoethyl)-AMP(4-) + phosphate | intracellular | 6.3.4.4 | purA [b4177] | -
N6-(1,2-dicarboxyethyl)AMP AMP-lyase (fumarate-forming) | AMP + fumarate(2-) <-> N(6)-(1,2-dicarboxylatoethyl)-AMP(4-) | intracellular | 4.3.2.2 | purB [b1131] | -
ATP:GMP phosphotransferase | H(+) + GMP(3-) + ATP <-> GDP(2-) + ADP | intracellular | 2.7.4.8 | gmk [b3648] | -
guanosine-3',5'-bis(diphosphate) 3'-diphosphohydrolase | H(+) + guanosine 3',5'-bis(diphosphate) + H2O <-> diphosphate(3-) + GDP(2-) | intracellular | 3.1.7.2 | spoT [b3650] | -
polyribonucleotide:phosphate guanylyltransferase | A 3'-phosphopolynucleotide + phosphate <-> GDP(2-) + A 3'-phosphopolynucleotide | intracellular | 2.7.7.8 | pnp [b3164] | -
polyribonucleotide:phosphate adenylyltransferase | A 3'-phosphopolynucleotide + phosphate <-> A 3'-phosphopolynucleotide + ADP | intracellular | 2.7.7.8 | pnp [b3164] | -
ATP:polynucleotide adenylyltransferase | ATP + A 3'-phosphopolynucleotide <-> diphosphate(3-) + A 3'-phosphopolynucleotide | intracellular | 2.7.7.19, 2.7.7.48, 2.7.7.6 | rpoA [b3295] or rpoZ [b3649] or rpoB [b3987] or rpoC [b3988] | -
GTP:RNA guanylyltransferase (DNA-directed) | A 3'-phosphopolynucleotide + GTP <-> diphosphate(3-) + A 3'-phosphopolynucleotide | intracellular | 2.7.7.48, 2.7.7.6 | rpoA [b3295] or rpoZ [b3649] or rpoB [b3987] or rpoC [b3988] | -
ATP diphosphate-lyase (cyclizing; 3',5'-cyclic-AMP-forming) | ATP <-> diphosphate(3-) + 3',5'-cyclic AMP(1-) | intracellular | 4.6.1.1 | cyaA [b3806] | -
Deoxyadenosine 5'-triphosphate:DNA deoxynucleotidyltransferase (DNA-directed) | diphosphate(3-) + DNA <-> dATP + DNA | intracellular | 2.7.7.7 | dnaE [b0184] or dnaQ [b0215] or dnaX [b0470] or holA [b0640] or holB [b1099] or holE [b1842] or dnaN [b3701] or polA [b3863] or holC [b4259] or holD [b4372] | -
2'-Deoxyadenosine 5'-triphosphate:oxydized-thioredoxin 2'-oxidoreductase | thioredoxin + ATP <-> thioredoxin disulfide + H2O + dATP | intracellular | 1.17.4.2 | nrdD [b4238] | -
ATP:dADP phosphotransferase | ATP + dADP <-> dATP + ADP | intracellular | 2.7.4.6 | ndk [b2518] or pykF [b1676] or pykA [b1854] | -
dATP:pyruvate 2-O-phosphotransferase | pyruvate + dATP <-> H(+) + dADP + phosphoenolpyruvate | intracellular | 2.7.1.40 | pykF [b1676] or pykA [b1854] or ndk [b2518] | -
2'-Deoxyadenosine 5'-diphosphate:oxidized-thioredoxin 2'-oxidoreductase | thioredoxin + ADP <-> thioredoxin disulfide + H2O + dADP | intracellular | 1.17.4.1 | nrdA [b2234] or nrdB [b2235] or nrdE [b2675] or nrdF [b2676] | -
ATP:dAMP phosphotransferase | dADP + ADP <-> ATP + dAMP | intracellular | 2.7.4.11, 2.7.4.3 | adk [b0474] | -
2'-Deoxyadenosine 5'-monophosphate phosphohydrolase | H2O + dAMP <-> 2'-deoxyadenosine + phosphate | intracellular | 3.1.3.5 | ushA [b0480] or yfbR [b2291] or umpG [b2744] or yjjG [b4374] | -
Deoxyadenosine aminohydrolase | H(+) + H2O + 2'-deoxyadenosine <-> NH4(+) + 2'-deoxyinosine | intracellular | 3.5.4.17, 3.5.4.4 | add [b1623] | -
Deoxyinosine:orthophosphate ribosyltransferase | hypoxanthine + 2-deoxy-alpha-D-ribose 1-phosphate(2-) <-> phosphate + 2'-deoxyinosine | intracellular | 2.4.2.1, 2.4.2.4 | deoD [b4384] | -
Ureidoglycine aminohydrolase | H2O + (S)-2-ureidoglycine <-> NH4(+) + (-)-ureidoglycolate | intracellular | 3.5.3.-, 3.5.3.9 | allE [b0515] | -
allantoate amidinohydrolase (decarboxylating) | 2 H(+) + H2O + allantoate <-> CO(2) + NH4(+) + (S)-2-ureidoglycine | intracellular | 3.5.3.9 | allC [b0516] | -
(S)-ureidoglycolate amidohydrolase (decarboxylating) | 2 H(+) + H2O + (-)-ureidoglycolate <-> CO(2) + 2 NH4(+) + glyoxylate | intracellular | 3.5.3.19 | allA [b0505] | -
ATP:carbamate phosphotransferase | 2 H(+) + carbamoyl phosphate(2-) + ADP <-> CO(2) + NH4(+) + ATP | intracellular | 2.7.2.2 | yahI [b0323] or ybcF [b0521] or yqeA [b2874] | -
Adenosine aminohydrolase | H(+) + H2O + adenosine <-> NH4(+) + inosine | intracellular | 3.5.4.4 | add [b1623] | -
ATP:inosine 5'-phosphotransferase | H(+) + IMP(2-) + ADP <-> ATP + inosine | intracellular | 2.7.1.73 | gsk [b0477] | -
Inosine 5'-monophosphate phosphohydrolase | inosine + phosphate <-> IMP(2-) + H2O | intracellular | 3.1.3.1, 3.1.3.31, 3.1.3.5 | ushA [b0480] or yfbR [b2291] or umpG [b2744] or yjjG [b4374] | -
IMP:NAD+ oxidoreductase | H(+) + NADH(2-) + 5'-xanthylate(2-) <-> IMP(2-) + H2O + NAD(+) | intracellular | 1.1.1.205 | guaB [b2508] | -
IMP:diphosphate phospho-D-ribosyltransferase | hypoxanthine + 5-phosphoribosyl diphosphate <-> diphosphate(3-) + IMP(2-) | intracellular | 2.4.2.8 | hpt [b0125] | -
Inosine 5'-triphosphate pyrophosphohydrolase | H2O + ITP(3-) <-> H(+) + diphosphate(3-) + IMP(2-) | intracellular | 3.6.1.-, 3.6.1.19, 3.6.1.8 | mazG [b2781] or rdgB [b2954] | -
IMP 1,2-hydrolase (decyclizing) | IMP(2-) + H2O <-> 5-formamido-1-(5-phospho-D-ribosyl)imidazole-4-carboxamide(2-) | intracellular | 2.1.2.3, 3.5.4.10 | purH [b4006] | -
10-Formyltetrahydrofolate:5'-phosphoribosyl-5-amino-4-imidazolecarboxamide formyltransferase | 10-formyltetrahydrofolate(2-) + 5-amino-1-(5-phospho-D-ribosyl)imidazole-4-carboxamide(2-) <-> 5-formamido-1-(5-phospho-D-ribosyl)imidazole-4-carboxamide(2-) + (6S)-5,6,7,8-tetrahydrofolate | intracellular | 2.1.2.3 | purH [b4006] or purT [b1849] or purN [b2500] | -
5-formaminoimidazole-4-carboxamide-1-beta-D-ribofuranosyl 5'-monophosphate synthetase | ATP + 5-amino-1-(5-phospho-D-ribosyl)imidazole-4-carboxamide(2-) + formate <-> 5-formamido-1-(5-phospho-D-ribosyl)imidazole-4-carboxamide(2-) + ADP + phosphate | intracellular | 6.3.4.- | purH [b4006] | -
10-Formyltetrahydrofolate:5'-phosphoribosylglycinamide formyltransferase | H(+) + N(2)-formyl-N(1)-(5-phospho-D-ribosyl)glycinamide(2-) + (6S)-5,6,7,8-tetrahydrofolate <-> 10-formyltetrahydrofolate(2-) + N(1)-(5-phospho-D-ribosyl)glycinamide(1-) | intracellular | 2.1.2.2 | purT [b1849] or purN [b2500] or purH [b4006] | -
5-Phospho-D-ribosylamine:glycine ligase (ADP-forming) | H(+) + N(1)-(5-phospho-D-ribosyl)glycinamide(1-) + ADP + phosphate <-> glycine + ATP + 5-phosphonato-D-ribosylaminium(1-) | intracellular | 6.3.4.13 | purD [b4005] | -
5'-Inosinate phosphoribohydrolase | hypoxanthine + D-ribose 5-phosphate <-> IMP(2-) + H2O | intracellular | 3.2.2.12 | hpt [b0125] | -
AMP:diphosphate phospho-D-ribosyltransferase | adenine + 5-phosphoribosyl diphosphate <-> diphosphate(3-) + AMP | intracellular | 2.4.2.7, 2.4.2.8 | apt [b0469] | -
Xanthosine-5'-phosphate:ammonia ligase (AMP-forming) | 2 H(+) + diphosphate(3-) + GMP(3-) + AMP <-> NH4(+) + 5'-xanthylate(2-) + ATP | intracellular | 6.3.4.1, 6.3.5.2 | guaA [b2507] | -
Adenine aminohydrolase | H(+) + adenine + H2O <-> NH4(+) + hypoxanthine | intracellular | 3.5.4.2 | adeD [b3665] | -
inosine:phosphate alpha-D-ribosyltransferase | hypoxanthine + alpha-D-ribose 1-phosphate(2-) <-> inosine + phosphate | intracellular | 2.4.2.1, 2.4.2.15, 2.4.2.44 | deoD [b4384] | -
Inosine ribohydrolase | H2O + inosine <-> hypoxanthine + beta-D-ribose | intracellular | 3.2.2.1, 3.2.2.2, 3.2.2.8 | rihB [b2162] | -
Guanosine ribohydrolase | H2O + guanosine <-> guanine + beta-D-ribose | intracellular | 3.2.2.1, 3.2.2.2, 3.2.2.8 | rihB [b2162] | -
Adenosine ribohydrolase | H2O + adenosine <-> adenine + beta-D-ribose | intracellular | 3.2.2.1, 3.2.2.7, 3.2.2.8 | rihB [b2162] or deoD [b4384] | -
AMP phosphoribohydrolase | adenine + D-ribose 5-phosphate <-> AMP + H2O | intracellular | 3.2.2.4 | amn [b1982] | -
Adenosine:phosphate alpha-D-ribosyltransferase | adenosine + phosphate <-> adenine + alpha-D-ribose 1-phosphate(2-) | intracellular | 2.4.2.1, 2.4.2.28 | deoD [b4384] or rihB [b2162] | -
Deoxyadenosine:orthophosphate ribosyltransferase | adenine + 2-deoxy-alpha-D-ribose 1-phosphate(2-) <-> 2'-deoxyadenosine + phosphate | intracellular | 2.4.2.1, 2.4.2.4 | deoD [b4384] | -
ATP:deoxyadenosine 5'-phosphotransferase | H(+) + dAMP + ADP <-> ATP + 2'-deoxyadenosine | intracellular | 2.7.1.74, 2.7.1.76 | ushA [b0480] or yfbR [b2291] or umpG [b2744] or yjjG [b4374] | -
D-Ribose 1,5-phosphomutase | alpha-D-ribose 1-phosphate(2-) <-> D-ribose 5-phosphate | intracellular | 5.4.2.2, 5.4.2.7 | deoB [b4383] or pgm [b0688] | -
ATP:D-ribose-5-phosphate diphosphotransferase | H(+) + AMP + 5-phosphoribosyl diphosphate <-> ATP + D-ribose 5-phosphate | intracellular | 2.7.6.1 | prs [b1207] | -
ADP-ribose ribophosphohydrolase | H2O + ADP-D-ribose <-> 2 H(+) + AMP + D-ribose 5-phosphate | intracellular | 3.6.1.-, 3.6.1.13, 3.6.1.21, 3.6.1.53 | nudF [b3034] or nudE [b3397] | -
Xanthosine:orthophosphate ribosyltransferase | 9H-xanthine + alpha-D-ribose 1-phosphate(2-) <-> xanthosine + phosphate | intracellular | 2.4.2.-, 2.4.2.1 | deoD [b4384] or xapA [b2407] | -
Xanthosine 5'-phosphate phosphohydrolase | H2O + 5'-xanthylate(2-) <-> xanthosine + phosphate | intracellular | 3.1.3.5 | ushA [b0480] or yfbR [b2291] or umpG [b2744] or yjjG [b4374] | -
guanosine:phosphate alpha-D-ribosyltransferase | guanine + alpha-D-ribose 1-phosphate(2-) <-> guanosine + phosphate | intracellular | 2.4.2.1, 2.4.2.15 | deoD [b4384] | -
Guanosine 5'-monophosphate phosphohydrolase | guanosine + phosphate <-> GMP(3-) + H2O | intracellular | 3.1.3.1, 3.1.3.2, 3.1.3.25, 3.1.3.31, 3.1.3.5, 3.1.3.6, 3.6.1.11 | ushA [b0480] or yfbR [b2291] or umpG [b2744] or yjjG [b4374] | -
ATP:guanosine 5'-phosphotransferase | H(+) + GMP(3-) + ADP <-> ATP + guanosine | intracellular | 2.7.1.73 | gsk [b0477] | -
GMP:diphosphate 5-phospho-alpha-D-ribosyltransferase | guanine + 5-phosphoribosyl diphosphate <-> diphosphate(3-) + GMP(3-) | intracellular | 2.4.2.22, 2.4.2.7, 2.4.2.8 | hpt [b0125] or gpt [b0238] or apt [b0469] | -
GTP diphosphohydrolase (diphosphate-forming) | H2O + GTP <-> H(+) + diphosphate(3-) + GMP(3-) | intracellular | 3.5.4.25, 3.6.1.19, 3.6.1.55, 3.6.1.8, 3.6.1.9 | mazG [b2781] or rdgB [b2954] | -
XMP:pyrophosphate phosphoribosyltransferase | 9H-xanthine + 5-phosphoribosyl diphosphate <-> diphosphate(3-) + 5'-xanthylate(2-) | intracellular | 2.4.2.22, 2.4.2.8 | hpt [b0125] or gpt [b0238] | -
Deoxyguanosine 5'-triphosphate:DNA deoxynucleotidyltransferase (DNA-directed) | diphosphate(3-) + DNA <-> dGTP(3-) + DNA | intracellular | 2.7.7.7 | dnaE [b0184] or dnaQ [b0215] or dnaX [b0470] or holA [b0640] or holB [b1099] or holE [b1842] or dnaN [b3701] or polA [b3863] or holC [b4259] or holD [b4372] | -
ATP:dGDP phosphotransferase | H(+) + ATP + dGDP <-> dGTP(3-) + ADP | intracellular | 2.7.4.6 | ndk [b2518] or pykF [b1676] or pykA [b1854] | -
2'-Deoxyguanosine 5'-triphosphate:oxydized-thioredoxin 2'-oxidoreductase | thioredoxin + GTP <-> thioredoxin disulfide + H2O + dGTP(3-) | intracellular | 1.17.4.2 | nrdD [b4238] | -
dGTP:pyruvate 2-O-phosphotransferase | pyruvate + dGTP(3-) <-> H(+) + dGDP + phosphoenolpyruvate | intracellular | 2.7.1.40 | pykF [b1676] or pykA [b1854] or ndk [b2518] | -
ATP:sulfate adenylyltransferase | H(+) + ATP + sulfate <-> diphosphate(3-) + adenosine 5'-phosphosulfate | intracellular | 2.7.7.4 | cysN [b2751] or cysD [b2752] | -
ATP:adenylylsulfate 3'-phosphotransferase | H(+) + 3'-phosphoadenosine-5'-phosphosulfate + ADP <-> adenosine 5'-phosphosulfate + ATP | intracellular | 2.7.1.25 | cysC [b2750] or cysQ [b4214] | -
XTP pyrophosphohydrolase | H(+) + diphosphate(3-) + 5'-xanthylate(2-) <-> XTP(3-) + H2O | intracellular | 3.6.1.-, 3.6.1.19 | rdgB [b2954] | -
ATP diphosphohydrolase (diphosphate-forming) | H2O + ATP <-> H(+) + diphosphate(3-) + AMP | intracellular | 3.6.1.8, 6.5.1.1, 6.5.1.3 | mazG [b2781] | -
2'-Deoxyinosine-5'-triphosphate pyrophosphohydrolase | dITP + H2O <-> H(+) + diphosphate(3-) + dIMP | intracellular | 3.6.1.-, 3.6.1.19 | rdgB [b2954] | -
GTP diphosphate-lyase (cyclizing; 3',5'-cyclic-GMP-forming) | diphosphate(3-) + 3',5'-cyclic GMP(1-) <-> GTP | intracellular | 4.6.1.1, 4.6.1.2 | cyaA [b3806] | -
1-(5'-Phosphoribosyl)-5-amino-4-imidazolecarboxamide:pyrophosphate phosphoribosyltransferase | 5-phosphoribosyl diphosphate + 5-amino-4-imidazolecarboxyamide <-> diphosphate(3-) + 5-amino-1-(5-phospho-D-ribosyl)imidazole-4-carboxamide(2-) | intracellular | 2.4.2.7 | apt [b0469] | -
1-(5'-Phosphoribosyl)-5-amino-4-(N-succinocarboxamide)-imidazole AMP-lyase | (2S)-2-[5-amino-1-(5-O-phosphonato-beta-D-ribosyl)imidazole-4-carboxamido]succinate <-> 5-amino-1-(5-phospho-D-ribosyl)imidazole-4-carboxamide(2-) + fumarate(2-) | intracellular | 4.3.2.2 | purB [b1131] | -
Guanine aminohydrolase | H(+) + H2O + guanine <-> NH4(+) + 9H-xanthine | intracellular | 3.5.4.3 | guaD [b2883] | -
hypoxanthine:NAD+ oxidoreductase | H2O + hypoxanthine + NAD(+) <-> H(+) + NADH(2-) + 9H-xanthine | intracellular | 1.1.1.204, 1.17.1.4 | paoC [b0284] or paoB [b0285] or paoA [b0286] or xdhA [b2866] or xdhB [b2867] or xdhC [b2868] | -
(S)-Ureidoglycolate:NAD+ oxidoreductase | H(+) + NADH(2-) + oxalurate <-> (-)-ureidoglycolate + NAD(+) | intracellular | 1.1.1.154 | allD [b0517] | -
xanthine:NAD+ oxidoreductase | H(+) + NADH(2-) + 7,9-dihydro-1H-purine-2,6,8(3H)-trione <-> 9H-xanthine + H2O + NAD(+) | intracellular | 1.1.1.204, 1.17.1.4 | paoC [b0284] or paoB [b0285] or paoA [b0286] or xdhA [b2866] or xdhB [b2867] or xdhC [b2868] | -
Hypoxanthine:oxygen oxidoreductase | H2O + hypoxanthine + dioxygen <-> 9H-xanthine + hydrogen peroxide | intracellular | 1.17.1.4, 1.17.3.2, 1.2.3.11 | paoC [b0284] or paoB [b0285] or paoA [b0286] or xdhA [b2866] or xdhB [b2867] or xdhC [b2868] | -
Xanthine:oxygen oxidoreductase | hydrogen peroxide + 7,9-dihydro-1H-purine-2,6,8(3H)-trione <-> 9H-xanthine + H2O + dioxygen | intracellular | 1.17.3.2 | paoC [b0284] or paoB [b0285] or paoA [b0286] or xdhA [b2866] or xdhB [b2867] or xdhC [b2868] | -
(S)-Ureidoglycolate:NADP+ oxidoreductase | H(+) + oxalurate + NADPH <-> (-)-ureidoglycolate + NADP(+) | intracellular | 1.1.1.154 | allD [b0517] | -
ATP:GDP phosphotransferase | H(+) + GTP + ADP <-> ATP + GDP(2-) | intracellular | 2.7.4.6, 2.7.4.8 | ndk [b2518] or pykF [b1676] or pykA [b1854] | -
1-(5-Phosphoribosyl)-5-amino-4-carboxyimidazole:L-aspartate ligase (ADP-forming) | H(+) + (2S)-2-[5-amino-1-(5-O-phosphonato-beta-D-ribosyl)imidazole-4-carboxamido]succinate + ADP + phosphate <-> ATP + L-aspartate(1-) + 5-amino-1-(5-phosphonato-D-ribosyl)imidazole-4-carboxylate | intracellular | 6.3.2.6 | purC [b2476] | -
5-carboxyamino-1-(5-phospho-D-ribosyl)imidazole carboxymutase | 5-amino-1-(5-phosphonato-D-ribosyl)imidazole-4-carboxylate <-> 5-carboxylatoamino-1-(5-O-phosphonato-D-ribosyl)imidazole(3-) | intracellular | 5.4.99.18 | purE [b0523] | -
ATP:ADP phosphatransferase | ATP + ADP <-> ATP + ADP | intracellular | 2.4.2.12, 2.7.4.6, 3.6.4.10 | ndk [b2518] or pykF [b1676] or pykA [b1854] | -
ATP:AMP phosphotransferase | AMP + ATP <-> 2 ADP | intracellular | 2.7.4.3 | adk [b0474] | -
ATP:IDP phosphotransferase | H(+) + ATP + IDP <-> ITP(3-) + ADP | intracellular | 2.7.4.6 | ndk [b2518] | -
Allantoin amidohydrolase | H2O + Allantoin <-> H(+) + allantoate | intracellular | 3.5.2.5 | allB [b0512] | -
5-hydroxyisourate amidohydrolase | H(+) + 5-hydroxy-2-oxo-4-ureido-2,5-dihydro-1H-imidazole-5-carboxylate <-> 5-hydroxyisouric acid + H2O | intracellular | 3.5.2.17 | hiuH [b1970] | -
guanosine 3'-diphosphate 5'-triphosphate 5'-phosphohydrolase | 2 H(+) + guanosine 3',5'-bis(diphosphate) + phosphate <-> H(+) + guanosine 3'-diphosphate 5'-triphosphate + H2O | intracellular | 3.6.1.11, 3.6.1.40 | ppx [b2502] or gpp [b3779] | -
ATP:GTP 3'-diphosphotransferase | H(+) + AMP + guanosine 3'-diphosphate 5'-triphosphate <-> ATP + GTP | intracellular | 2.7.6.5 | relA [b2784] | -
P1,P4-bis(5'-adenosyl)-tetraphosphate nucleotidebisphosphohydrolase | 2 H(+) + 2 ADP <-> P(1),P(4)-bis(5'-adenosyl) tetraphosphate(4-) + H2O | intracellular | 3.6.1.41 | apaH [b0049] | -
2',3'-Cyclic GMP 3'-nucleotidohydrolase | H2O + 2',3'-cyclic GMP <-> H(+) + 3'-GMP | intracellular | 3.1.4.16 | cpdB [b4213] | -
2',3'-Cyclic AMP 3'-nucleotidohydrolase | H2O + 2',3'-cyclic AMP <-> H(+) + 3'-AMP | intracellular | 3.1.4.16 | cpdB [b4213] | -
ATP phosphohydrolase | H2O + ATP <-> H(+) + ADP + phosphate | intracellular | 3.6.3.6 | mazG [b2781] | -
ATP:dIDP phosphotransferase | dIDP + ATP <-> dITP + ADP | intracellular | 2.7.4.6 | ndk [b2518] | -
ATP:adenosine 5'-phosphotransferase | H(+) + AMP + ADP <-> adenosine + ATP | intracellular | 2.7.1.20, 2.7.1.74 | ushA [b0480] or yfbR [b2291] or umpG [b2744] or yjjG [b4374] | -
Adenosine 5'-monophosphate phosphohydrolase | adenosine + phosphate <-> AMP + H2O | intracellular | 3.1.3.1, 3.1.3.2, 3.1.3.31, 3.1.3.5, 3.1.3.6, 3.6.1.11, 3.6.1.5, 3.6.1.9 | ushA [b0480] or yfbR [b2291] or umpG [b2744] or yjjG [b4374] | -

Genes: pykF, pykA, ndk, ppsA, prs, deoB, pgm, nrdA, nrdB, nrdE, nrdF, allE, allC, allD, purF, purD, purT, purN, purH, purM, purB, purC, pnp, cyaA, rpoA, rpoZ, rpoB, rpoC, nrdD, dnaE, dnaQ, dnaX, holA, holB, holE, dnaN, polA, holC, holD, adk, purA, ushA, yfbR, umpG, yjjG, apt, add, deoD, amn, xapA, gsk, adeD, guaC, guaB, guaA, hpt, rihB, gpt, gmk, guaD, allB, allA, hiuH, spoT, ppx, gpp, relA, apaH, cysN, cysD, cysC, cysQ, paoC, paoB, paoA, xdhA, xdhB, xdhC, purL, mazG, rdgB, cpdB, dgt, nudF, nudE, yahI, ybcF, yqeA, purK, purE